Glycolysis / Gluconeogenesis in Methanobacterium sp. (strain AL-21)
Subsystem of Path2Models BMID000000141961, a genome-scale metabolic model of Methanobacterium sp. (strain AL-21). It holds 26 reactions and 50 genes.
The model assigns no subsystems; reactions are grouped by the KEGG pathway of their KEGG reaction, so a group may be only a fragment of its pathway. Arrows are two-way because the pipeline did not curate directions.

- D-fructofuranose 1,6-bisphosphate(4-) ⇌ D-glyceraldehyde 3-phosphate + glycerone phosphate in the intracellular. D-fructose-1,6-bisphosphate D-glyceraldehyde-3-phosphate-lyase (glycerone-phosphate-forming) (EC 4.1.2.13), encoded by Metbo_0582 or Metbo_1361 or MetaCyc_GI5U_1390_MONOMER.
- glycerone phosphate ⇌ D-glyceraldehyde 3-phosphate in the intracellular. D-glyceraldehyde-3-phosphate aldose-ketose-isomerase (EC 5.3.1.1), encoded by Metbo_2401 or MetaCyc_GI5U_2451_MONOMER.
- H(+) + NADH(2-) + 3-phosphonato-D-glyceroyl phosphate(4-) ⇌ D-glyceraldehyde 3-phosphate + NAD(+) + phosphate in the intracellular. D-glyceraldehyde-3-phosphate:NAD+ oxidoreductase (phosphorylating) (EC 1.2.1.12, 1.2.1.13, 1.2.1.59), encoded by Metbo_1751 or Metbo_2379.
- H(+) + 3-phosphonato-D-glyceroyl phosphate(4-) + NADPH ⇌ NADP(+) + D-glyceraldehyde 3-phosphate + phosphate in the intracellular. D-glyceraldehyde-3-phosphate:NADP+ oxidoreductase (phosphorylating) (EC 1.2.1.13, 1.2.1.59), encoded by Metbo_1751 or Metbo_2379 or MetaCyc_GI5U_1786_MONOMER or MetaCyc_GI5U_2423_MONOMER.
- 2 H(+) + 3-phospho-D-glycerate + 2 reduced ferredoxin ⇌ 2 oxidized ferredoxin + H2O + D-glyceraldehyde 3-phosphate in the intracellular. D-glyceraldehyde-3-phosphate:ferredoxin oxidoreductase (EC 1.2.7.5, 1.2.7.6), no gene assigned.
- H(+) + CO(2) + reduced ferredoxin + acetyl-CoA(4-) ⇌ CoA + oxidized ferredoxin + pyruvate in the intracellular. pyruvate:ferredoxin 2-oxidoreductase (CoA-acetylating) (EC 1.2.7.-, 1.2.7.1), encoded by Metbo_0487 or Metbo_0488 or Metbo_0489 or Metbo_0490 or Metbo_2051 or MetaCyc_GI5U_507_MONOMER or MetaCyc_GI5U_2502_MONOMER or MetaCyc_GI5U_505_MONOMER or MetaCyc_GI5U_506_MONOMER or MetaCyc_GI5U_508_MONOMER.
- H(+) + H(+) + pyruvate + Thiamine diphosphate ⇌ CO(2) + 2-Hydroxyethyl-ThPP in the intracellular. pyruvate:thiamin diphosphate acetaldehydetransferase (decarboxylating) (EC 1.2.4.1, 2.2.1.6, 4.1.1.1), encoded by Metbo_0092 or Metbo_0093 or Metbo_0566 or Metbo_2051 or Metbo_0487 or Metbo_0488 or Metbo_0489 or Metbo_0490.
- H(+) + [Dihydrolipoyllysine-residue acetyltransferase] S-acetyldihydrolipoyllysine + Thiamine diphosphate ⇌ 2-Hydroxyethyl-ThPP + Enzyme N6-(lipoyl)lysine in the intracellular. R03270 (EC 1.2.4.1), encoded by Metbo_2051 or Metbo_0487 or Metbo_0488 or Metbo_0489 or Metbo_0490.
- H(+) + NADH(2-) + Enzyme N6-(lipoyl)lysine ⇌ dihydrolipoylprotein + NAD(+) in the intracellular. enzyme N6-(dihydrolipoyl)lysine:NAD+ oxidoreductase (EC 1.8.1.4), encoded by Metbo_2051 or Metbo_2406 or Metbo_2407 or Metbo_2408 or Metbo_2409 or Metbo_2450 or Metbo_2451 or Metbo_0487 or Metbo_0488 or Metbo_0489 or Metbo_0490.
- dihydrolipoylprotein + acetyl-CoA(4-) ⇌ CoA + [Dihydrolipoyllysine-residue acetyltransferase] S-acetyldihydrolipoyllysine in the intracellular. acetyl-CoA:enzyme N6-(dihydrolipoyl)lysine S-acetyltransferase (EC 2.3.1.12), encoded by Metbo_2051 or Metbo_0487 or Metbo_0488 or Metbo_0489 or Metbo_0490.
- H(+) + NADH(2-) + pyruvate ⇌ (S)-lactate + NAD(+) in the intracellular. (S)-Lactate:NAD+ oxidoreductase (EC 1.1.1.27), encoded by MetaCyc_GI5U_602_MONOMER.
- H(+) + NADH(2-) + acetaldehyde ⇌ ethanol + NAD(+) in the intracellular. ethanol:NAD+ oxidoreductase (EC 1.1.1.1, 1.1.1.6, 1.1.1.71, 1.1.1.78), encoded by MetaCyc_GI5U_425_MONOMER.
- H2O + acetaldehyde + NAD(+) ⇌ 2 H(+) + NADH(2-) + acetate in the intracellular. Acetaldehyde:NAD+ oxidoreductase (EC 1.17.1.4, 1.2.1.18, 1.2.1.19, 1.2.1.21, 1.2.1.22, 1.2.1.24, 1.2.1.28, 1.2.1.3, 1.2.1.31, 1.2.1.32, 1.2.1.36, 1.2.1.39, 1.2.1.41, 1.2.1.46, 1.2.1.47, 1.2.1.48, 1.2.1.5, 1.2.1.69, 1.2.1.8, 1.5.1.12), encoded by MetaCyc_GI5U_430_MONOMER.
- diphosphate(3-) + AMP + acetyl-CoA(4-) ⇌ CoA + acetate + ATP in the intracellular. Acetate:CoA ligase (AMP-forming) (EC 6.2.1.1), encoded by Metbo_0567 or Metbo_1715 or Metbo_1898 or Metbo_2455 or MetaCyc_GI5U_482_MONOMER or MetaCyc_GI5U_590_MONOMER or MetaCyc_GI5U_1750_MONOMER or MetaCyc_GI5U_1934_MONOMER.
- CoA + acetate + ATP ⇌ acetyl-CoA(4-) + ADP + phosphate in the intracellular. Acetate:CoA ligase (ADP-forming) (EC 6.2.1.13), encoded by Metbo_0567 or Metbo_1715 or Metbo_1898 or Metbo_2455 or MetaCyc_GI5U_482_MONOMER.
- pyruvate + ATP ⇌ H(+) + ADP + phosphoenolpyruvate in the intracellular. ATP:pyruvate 2-O-phosphotransferase (EC 2.7.1.40), encoded by Metbo_0608 or Metbo_0380.
- H2O + phosphoenolpyruvate ⇌ 2-phospho-D-glycerate in the intracellular. 2-phospho-D-glycerate hydro-lyase (phosphoenolpyruvate-forming) (EC 4.2.1.11), encoded by Metbo_0814 or MetaCyc_GI5U_841_MONOMER.
- 3-phospho-D-glycerate ⇌ 2-phospho-D-glycerate in the intracellular. 2-Phospho-D-glycerate 2,3-phosphomutase (EC 5.4.2.1, 5.4.2.4), encoded by Metbo_1172 or Metbo_2291 or MetaCyc_GI5U_1200_MONOMER or MetaCyc_GI5U_2335_MONOMER.
- H2O + D-fructofuranose 1,6-bisphosphate(4-) ⇌ beta-D-fructofuranose 6-phosphate(2-) + phosphate in the intracellular. D-Fructose-1,6-bisphosphate 1-phosphohydrolase (EC 3.1.3.11), encoded by Metbo_0582.
- H(+) + D-fructofuranose 1,6-bisphosphate(4-) + ADP ⇌ ATP + beta-D-fructofuranose 6-phosphate(2-) in the intracellular. ATP:D-fructose-6-phosphate 1-phosphotransferase (EC 2.7.1.11), encoded by Metbo_0582.
- H(+) + AMP + D-fructofuranose 1,6-bisphosphate(4-) ⇌ ADP + beta-D-fructofuranose 6-phosphate(2-) in the intracellular. ADP:D-fructose-6-phosphate 1-phosphotransferase (EC 2.7.1.146), encoded by Metbo_0582.
- beta-D-fructofuranose 6-phosphate(2-) ⇌ beta-D-glucose 6-phosphate(2-) in the intracellular. D-glucose-6-phosphate aldose-ketose-isomerase (EC 5.3.1.9), no gene assigned.
- alpha-D-glucose 6-phosphate(2-) ⇌ beta-D-glucose 6-phosphate(2-) in the intracellular. alpha-D-Glucose 6-phosphate ketol-isomerase (EC 5.1.3.15, 5.3.1.9), no gene assigned.
- alpha-D-glucose 6-phosphate(2-) ⇌ alpha-D-glucose 1-phosphate(2-) in the intracellular. alpha-D-Glucose 1-phosphate 1,6-phosphomutase (EC 5.4.2.10, 5.4.2.2, 5.4.2.5, 5.4.2.6, 5.4.2.8), encoded by Metbo_2461.
- 3-phosphonato-D-glyceroyl phosphate(4-) + ADP ⇌ 3-phospho-D-glycerate + ATP in the intracellular. ATP:3-phospho-D-glycerate 1-phosphotransferase (EC 2.7.2.3), encoded by Metbo_2400 or MetaCyc_GI5U_2450_MONOMER.
- beta-D-glucose ⇌ alpha-D-glucose in the intracellular. D-glucose 1-epimerase (EC 5.1.3.3), no gene assigned.